One subsystem of Lactobacillus paracasei strain L9 (Tjmoutinho/Lactobacillus), a genome-scale metabolic model of Lacticaseibacillus paracasei: 6 reactions and 1 gene.
The model file names no subsystems; reactions are grouped by the subsystem or pathway that their identifiers have in BiGG, VMH, KEGG or MetaCyc, so a group may be only a fragment of its pathway.

reaction | equation | compartment | EC | gene rule | PMID
Hexanoyl-CoA:acetyl-CoA C-acyltransferase | Acetyl-CoA + Hexanoyl-CoA <=> CoA + 3-Oxooctanoyl-CoA | cytosol | 2.3.1.16 | 1597_._20_._peg_._1991 | -
Octanoyl-CoA:acetyl-CoA C-acyltransferase | Acetyl-CoA + Octanoyl-CoA <=> CoA + 3-Oxodecanoyl-CoA | cytosol | 2.3.1.16 | 1597_._20_._peg_._1991 | -
myristoyl-CoA:acetylCoA C-myristoyltransferase | Acetyl-CoA + Myristoyl-CoA <=> CoA + 3-Oxopalmitoyl-CoA | cytosol | 2.3.1.155, 2.3.1.16 | 1597_._20_._peg_._1991 | -
Decanoyl-CoA:acetyl-CoA C-acyltransferase | Acetyl-CoA + Decanoyl-CoA <=> CoA + 3-Oxododecanoyl-CoA | cytosol | 2.3.1.16 | 1597_._20_._peg_._1991 | -
butanoyl-CoA:acetyl-CoA C-butanoyltransferase | Acetyl-CoA + Butyryl-CoA <=> CoA + 3-Oxohexanoyl-CoA | cytosol | 2.3.1.16, 2.3.1.9 | 1597_._20_._peg_._1991 or 1597_._20_._peg_._1991 | -
Lauroyl-CoA:acetyl-CoA C-acyltransferase | Acetyl-CoA + Lauroyl-CoA <=> CoA + 3-Oxotetradecanoyl-CoA | cytosol | 2.3.1.16 | 1597_._20_._peg_._1991 | -

Subsystem: Fatty acid elongation